One subsystem of SRR9222396.asm1 (Gibbons-Lab/2021_microbiome_course_data), a genome-scale metabolic model of an organism or community that the file does not name: 3 reactions and 2 genes.
The model file names no subsystems; reactions are grouped by the subsystem or pathway that their identifiers have in BiGG, VMH, KEGG or MetaCyc, so a group may be only a fragment of its pathway.

- 2 S-Adenosyl-L-methionine + Uroporphyrinogen III -> 2 S-Adenosyl-L-homocysteine + 2 H+ + Dihydrosirohydrochlorin in the cytosol. Uroporphyrinogen methyltransferase (EC 2.1.1.107), encoded by k141_227_1.
- NAD+ + Dihydrosirohydrochlorin -> H+ + NADH + Sirohydrochlorin in the cytosol. Sirohydrochlorin dehydrogenase  NAD (EC 1.3.1.76), encoded by k141_227_2.
- Fe2+ + Sirohydrochlorin -> 2 H+ + Siroheme in the cytosol. Sirohydrochlorin ferrochetalase (EC 4.99.1.4), no gene assigned.

Genes: k141_227_2, k141_227_1

Subsystem: Coenzymes and prosthetic groups